Pathway: Metabolic pathways - Mesorhizobium sp. Pch-S (part 6 of 10)
KEGG pathway mesp01100
Organism: Mesorhizobium sp. Pch-S (Prokaryotes > Bacteria > Alphaproteobacteria > Mesorhizobium)
The steps and any description are KEGG's general ones. This genome's genes are matched to them by orthology.

## Galactose degradation, Leloir pathway, galactose => alpha-D-glucose-1P (module M00632, partly present)
Step 1: D-Galactose <=> alpha-D-Galactose (R10619, EC 5.1.3.3). Catalysed by aldose 1-epimerase: C1M53_24660, C1M53_30590.
Step 2: alpha-D-Galactose <=> alpha-D-Galactose 1-phosphate. Reaction R01092. No gene is listed for this step.
Step 3: alpha-D-Galactose 1-phosphate + UDP-glucose <=> UDP-alpha-D-galactose + D-Glucose 1-phosphate. Reaction R00955. No gene is listed for this step.
Step 4: UDP-alpha-D-galactose <=> UDP-glucose. UDP-glucose <=> UDP-alpha-D-galactose (R00291, EC 5.1.3.2). Catalysed by UDP-glucose 4-epimerase: galE (C1M53_23620).

## Catechol ortho-cleavage, catechol => 3-oxoadipate (module M00568, partly present)
Step 1: Catechol <=> cis,cis-Muconate. Reaction R00817. No gene is listed for this step.
Step 2: cis,cis-Muconate <=> (S)-5-Oxo-2,5-dihydrofuran-2-acetate (R06989, EC 5.5.1.1). Catalysed by muconate cycloisomerase: C1M53_01420.
Step 3: (S)-5-Oxo-2,5-dihydrofuran-2-acetate <=> 2-Oxo-2,3-dihydrofuran-5-acetate. Reaction R06990. No gene is listed for this step.
Step 4: 2-Oxo-2,3-dihydrofuran-5-acetate <=> 3-Oxoadipate. 2-Oxo-2,3-dihydrofuran-5-acetate + H2O <=> 3-Oxoadipate (R02991, EC 3.1.1.24). Catalysed by 3-oxoadipate enol-lactonase: C1M53_02570, C1M53_21090, C1M53_21165, pcaD (C1M53_21770).

## Glycogen degradation, glycogen => glucose-6P (module M00855, partly present)
Step 1: Starch <=> D-Glucose 1-phosphate. Starch + Orthophosphate <=> Amylose + D-Glucose 1-phosphate (R02111, EC 2.4.1.1). Catalysed by glycogen phosphorylase: C1M53_01080; glycogen debranching enzyme: glgX (C1M53_01050).
Step 2: D-Glucose 1-phosphate <=> D-Glucose 6-phosphate (R08639, EC 5.4.2.2). Catalysed by phosphoglucomutase: C1M53_01060; phosphomannomutase / phosphoglucomutase: C1M53_01000.

## GDP-DDmanHep biosynthesis, sedoheptulose-7P => GDP-DDmanHep (module M01028, partly present)
Step 1: Sedoheptulose 7-phosphate <=> D-glycero-alpha-D-manno-Heptose 7-phosphate (R09769, EC 5.3.1.28). Catalysed by D-sedoheptulose 7-phosphate isomerase: C1M53_20395.
Step 2: D-glycero-alpha-D-manno-Heptose 7-phosphate <=> D-glycero-alpha-D-manno-Heptose 1,7-bisphosphate. Reaction R09770. No gene is listed for this step.
Step 3: D-glycero-alpha-D-manno-Heptose 1,7-bisphosphate <=> D-glycero-alpha-D-manno-Heptose 1-phosphate. D-glycero-alpha-D-manno-Heptose 1,7-bisphosphate + H2O <=> D-glycero-alpha-D-manno-Heptose 1-phosphate + Orthophosphate (R09771, EC 3.1.3.83). Catalysed by D-glycero-D-manno-heptose 1,7-bisphosphate phosphatase: C1M53_20400.
Step 4: D-glycero-alpha-D-manno-Heptose 1-phosphate <=> GDP-D-glycero-alpha-D-manno-heptose. Reaction R09772. No gene is listed for this step.

## Dimethylsulfoniopropionate (DMSP) degradation, demethylation pathway, DMSP => methanethiol (module M00990, partly present)
Step 1: S,S-Dimethyl-beta-propiothetin <=> 3-(Methylthio)propanoate. Reaction R10333. No gene is listed for this step.
Step 2: 3-(Methylthio)propanoate <=> 3-(Methylthio)propanoyl-CoA. ATP + 3-(Methylthio)propanoate + CoA <=> AMP + Diphosphate + 3-(Methylthio)propanoyl-CoA (R10820, EC 6.2.1.44). Catalysed by 3-(methylthio)propionyl---CoA ligase: C1M53_01265, C1M53_13535.
Step 3: 3-(Methylthio)propanoyl-CoA <=> 3-(Methylthio)acryloyl-CoA. 3-(Methylthio)propanoyl-CoA + Acceptor <=> 3-(Methylthio)acryloyl-CoA + Reduced acceptor (R11130, EC 1.3.99.41). Catalysed by 3-(methylsulfanyl)propanoyl-CoA dehydrogenase: C1M53_01655, C1M53_06065.
Step 4: 3-(Methylthio)acryloyl-CoA <=> Methanethiol + Acetaldehyde. Reaction R10936. No gene is listed for this step.

## Further reactions
* (25R)-3alpha,7alpha,12alpha-Trihydroxy-5beta-cholestan-26-oyl-CoA <=> (25S)-3alpha,7alpha,12alpha-Trihydroxy-5beta-cholestan-26-oyl-CoA (R08734, EC 5.1.99.4). Catalysed by alpha-methylacyl-CoA racemase: C1M53_19575.
* (25R)-3alpha,7alpha-Dihydroxy-5beta-cholestanoyl-CoA <=> (25S)-3alpha,7alpha-Dihydroxy-5beta-cholestanoyl-CoA (R08739, EC 5.1.99.4). Catalysed by alpha-methylacyl-CoA racemase: C1M53_19575.
* 3-Hydroxypropionyl-CoA <=> Propenoyl-CoA. 3-Hydroxypropionyl-CoA <=> Propenoyl-CoA + H2O (R03045, EC 4.2.1.17). Catalysed by enoyl-CoA hydratase: C1M53_01875; 3-hydroxyacyl-CoA dehydrogenase / enoyl-CoA hydratase / 3-hydroxybutyryl-CoA epimerase: C1M53_06050.
* Propenoyl-CoA <=> Propanoyl-CoA. Propanoyl-CoA + NADP+ <=> Propenoyl-CoA + NADPH + H+ (R00919, EC 1.3.1.-). Catalysed by acrylyl-CoA reductase (NADPH): C1M53_16895.
* 3-Methylfumaryl-CoA <=> (3S)-Citramalyl-CoA. 3-Methylfumaryl-CoA + H2O <=> (3S)-Citramalyl-CoA (R09282, EC 4.2.1.153). Catalysed by 3-methylfumaryl-CoA hydratase: C1M53_21180.
* (3S)-Citramalyl-CoA <=> Acetyl-CoA + Pyruvate (R00237, EC 4.1.3.25). Catalysed by malyl-CoA/(S)-citramalyl-CoA lyase: C1M53_18670.
* Catechol <=> 2-Hydroxymuconate semialdehyde. Catechol + Oxygen <=> 2-Hydroxymuconate semialdehyde (R00816, EC 1.13.11.2). Catalysed by catechol 2,3-dioxygenase: C1M53_30985.
* 2-Hydroxymuconate <=> gamma-Oxalocrotonate (R03966, EC 5.3.2.6). Catalysed by 4-oxalocrotonate tautomerase: C1M53_08115, C1M53_16755.
* 4-Methylcatechol <=> 2-Hydroxy-5-methyl-cis,cis-muconic semialdehyde. 4-Methylcatechol + Oxygen <=> 2-Hydroxy-5-methyl-cis,cis-muconic semialdehyde (R05295, EC 1.13.11.2). Catalysed by catechol 2,3-dioxygenase: C1M53_30985.
* 2-Hydroxy-5-methyl-cis,cis-muconate <=> 2-Oxo-5-methyl-cis-muconate (R05389, EC 5.3.2.6). Catalysed by 4-oxalocrotonate tautomerase: C1M53_08115, C1M53_16755.
* 2-Oxoglutarate <=> L-Glutamate. L-Glutamate + NADP+ + H2O <=> 2-Oxoglutarate + Ammonia + NADPH + H+ (R00248, EC 1.4.1.13). Catalysed by glutamate synthase (NADPH) large chain: C1M53_17930.
* D-Erythrose 4-phosphate + Glycerone phosphate <=> Sedoheptulose 1,7-bisphosphate. Sedoheptulose 1,7-bisphosphate <=> Glycerone phosphate + D-Erythrose 4-phosphate (R01829, EC 4.1.2.13). Catalysed by fructose-bisphosphate aldolase, class I: C1M53_14595.
* 5'-Methylthioadenosine <=> 5-Methylthio-D-ribose. 5'-Methylthioadenosine + H2O <=> Adenine + 5-Methylthio-D-ribose (R01401, EC 3.2.2.9). Catalysed by adenosylhomocysteine nucleosidase: C1M53_04745, C1M53_25230.
* 5-Methylthio-D-ribose <=> S-Methyl-5-thio-D-ribose 1-phosphate. ATP + 5-Methylthio-D-ribose <=> ADP + S-Methyl-5-thio-D-ribose 1-phosphate (R04143, EC 2.7.1.100). Catalysed by 5-methylthioribose kinase: C1M53_03250.
* 5'-Methylthioadenosine <=> S-Methyl-5-thio-D-ribose 1-phosphate. 5'-Methylthioadenosine + Orthophosphate <=> Adenine + S-Methyl-5-thio-D-ribose 1-phosphate (R01402, EC 2.4.2.28). Catalysed by purine-nucleoside/S-methyl-5'-thioadenosine phosphorylase / adenosine deaminase: pgeF.
* S-Methyl-5-thio-D-ribose 1-phosphate <=> S-Methyl-5-thio-D-ribulose 1-phosphate (R04420, EC 5.3.1.23). Catalysed by methylthioribose-1-phosphate isomerase: mtnA (C1M53_03245), C1M53_05725.
* (5S,6S)-6-Amino-5-hydroxycyclohexa-1,3-diene-1-carboxylate <=> (1R,6S)-6-Amino-5-oxocyclohex-2-ene-1-carboxylate (R09707, EC 5.3.3.17). Catalysed by trans-2,3-dihydro-3-hydroxyanthranilate isomerase: C1M53_12085, C1M53_23775.
* 5-Methylphenazine-1-carboxylate <=> Pyocyanine. 5-Methylphenazine-1-carboxylate + NADH + Oxygen <=> Pyocyanine + NAD+ + CO2 + H2O (R11346, EC 1.14.13.218). Catalysed by 5-methylphenazine-1-carboxylate 1-monooxygenase: C1M53_21380.
* Glutarate <=> Glutaryl-CoA. Glutarate + Succinyl-CoA <=> Glutaryl-CoA + Succinate (R13035, EC 2.8.3.-). Catalysed by glutaryl-CoA transferase: C1M53_22100.
* Delta1-Piperideine-2-carboxylate <=> L-Pipecolate. L-Pipecolate + NADP+ <=> Delta1-Piperideine-2-carboxylate + NADPH + H+ (R02203, EC 1.5.1.21). Catalysed by delta1-piperideine-2-carboxylate reductase: C1M53_22650.
* L-2-Aminoadipate 6-semialdehyde <=> L-2-Aminoadipate (R13037). Catalysed by L-aminoadipate-semialdehyde dehydrogenase: C1M53_18215, C1M53_18660.
* 2-Oxoadipate <=> (R)-2-Hydroxyglutarate. 2-Oxoadipate + Oxygen <=> (R)-2-Hydroxyglutarate + CO2 (R13011, EC 1.13.11.93). Catalysed by 2-oxoadipate dioxygenase/decarboxylase: C1M53_18225.
* 2-Phosphoglycolate <=> Glycolate. 2-Phosphoglycolate + H2O <=> Glycolate + Orthophosphate (R01334, EC 3.1.3.18). Catalysed by phosphoglycolate phosphatase: C1M53_09195, C1M53_28620.
* Glycolate + Oxygen <=> Glyoxylate + Hydrogen peroxide (R00475, EC 1.1.3.15). Catalysed by glycolate dehydrogenase FAD-linked subunit: C1M53_04875; glycolate dehydrogenase FAD-binding subunit: C1M53_04860.
* Glyoxylate + L-Glutamate <=> 2-Oxoglutarate + Glycine. Glycine + 2-Oxoglutarate <=> Glyoxylate + L-Glutamate (R00372, EC 2.6.1.44). Catalysed by alanine-glyoxylate transaminase / serine-glyoxylate transaminase / serine-pyruvate transaminase: C1M53_18665.
* Glyoxylate <=> Glycine. L-Alanine + Glyoxylate <=> Pyruvate + Glycine (R00369, EC 2.6.1.44). Catalysed by alanine-glyoxylate transaminase / serine-glyoxylate transaminase / serine-pyruvate transaminase: C1M53_18665.
* Hydroxypyruvate <=> D-Glycerate. D-Glycerate + NADP+ <=> Hydroxypyruvate + NADPH + H+ (R01392, EC 1.1.1.79, 1.1.1.81). Catalysed by glyoxylate/hydroxypyruvate reductase: C1M53_11220.
* Uridine <=> alpha-D-Ribose 1-phosphate. Uridine + Orthophosphate <=> Uracil + alpha-D-Ribose 1-phosphate (R01876, EC 2.4.2.3). Catalysed by uridine phosphorylase: C1M53_05730.
* D-Ribulose 1-phosphate <=> Glycerone phosphate. D-Ribulose 1-phosphate <=> Glycerone phosphate + Glycolaldehyde (R12696, EC 4.1.2.17). Catalysed by L-fuculose-phosphate aldolase: C1M53_05715, C1M53_08620.
* 1-Deoxy-D-xylulose 5-phosphate + Iminoglycine + Thiocarboxy-[sulfur-carrier protein] <=> 2-[(2R,5Z)-2-Carboxy-4-methylthiazol-5(2H)-ylidene]ethyl phosphate. 1-Deoxy-D-xylulose 5-phosphate + Iminoglycine + Thiocarboxy-[sulfur-carrier protein] <=> 2-[(2R,5Z)-2-Carboxy-4-methylthiazol-5(2H)-ylidene]ethyl phosphate + Sulfur-carrier protein + 2 H2O (R10247, EC 2.8.1.10). Catalysed by thiazole synthase: C1M53_04915.
* 4-Amino-5-hydroxymethyl-2-methylpyrimidine diphosphate + 2-(2-Carboxy-4-methylthiazol-5-yl)ethyl phosphate <=> Thiamin monophosphate. 4-Amino-5-hydroxymethyl-2-methylpyrimidine diphosphate + 2-(2-Carboxy-4-methylthiazol-5-yl)ethyl phosphate <=> Thiamin monophosphate + Diphosphate + CO2 (R10712, EC 2.5.1.3). Catalysed by thiamine-phosphate pyrophosphorylase: C1M53_04910, C1M53_13515.
* Demethylmenaquinol <=> Menaquinol. Demethylmenaquinol + S-Adenosyl-L-methionine <=> Menaquinol + S-Adenosyl-L-homocysteine (R09736, EC 2.1.1.163). Catalysed by demethylmenaquinone methyltransferase / 2-methoxy-6-polyprenyl-1,4-benzoquinol methylase: C1M53_17580.
* Xylitol <=> D-Xylulose. Xylitol + NAD+ <=> D-Xylulose + NADH + H+ (R01896, EC 1.1.1.9). Catalysed by D-xylulose reductase: C1M53_23435.
* D-Xylulose <=> D-Xylulose 5-phosphate. ATP + D-Xylulose <=> ADP + D-Xylulose 5-phosphate (R01639, EC 2.7.1.17). Catalysed by xylulokinase: xylB (C1M53_03025), C1M53_07560, C1M53_16425, C1M53_19240.
* trans-Cinnamate <=> cis-3-(3-Carboxyethenyl)-3,5-cyclohexadiene-1,2-diol. trans-Cinnamate + Oxygen + NADH + H+ <=> cis-3-(3-Carboxyethenyl)-3,5-cyclohexadiene-1,2-diol + NAD+ (R06783, EC 1.14.12.19). Catalysed by 3-phenylpropionate/trans-cinnamate dioxygenase ferredoxin reductase component: C1M53_10220.
* Coproporphyrin III <=> Fe-coproporphyrin III. Fe-coproporphyrin III + 2 H+ <=> Coproporphyrin III + Fe2+ (R11329, EC 4.99.1.9). Catalysed by protoporphyrin/coproporphyrin ferrochelatase: C1M53_17980.
* Glycine <=> Iminoglycine. Glycine + Oxygen <=> Iminoglycine + Hydrogen peroxide (R07463, EC 1.4.3.19). Catalysed by glycine oxidase: thiO (C1M53_04925).
* D-Mannose 6-phosphate <=> D-Mannose 1-phosphate (R01818, EC 5.4.2.8). Catalysed by phosphomannomutase / phosphoglucomutase: C1M53_01000.
* L-Galactose <=> L-Galactono-1,4-lactone. L-Galactose + NAD+ <=> L-Galactono-1,4-lactone + NADH + H+ (R07675, EC 1.1.1.122). Catalysed by D-threo-aldose 1-dehydrogenase: C1M53_16640.
* Benzoate <=> (1R,6S)-1,6-Dihydroxycyclohexa-2,4-diene-1-carboxylate. Benzoate + NADH + H+ + Oxygen <=> (1R,6S)-1,6-Dihydroxycyclohexa-2,4-diene-1-carboxylate + NAD+ (R05621, EC 1.14.12.10). Catalysed by benzoate/toluate 1,2-dioxygenase reductase component: C1M53_19675.
* Toluate <=> cis-1,2-Dihydroxy-4-methylcyclohexa-3,5-diene-1-carboxylate. Toluate + Oxygen + NADH + H+ <=> cis-1,2-Dihydroxy-4-methylcyclohexa-3,5-diene-1-carboxylate + NAD+ (R05290, EC 1.14.12.-). Catalysed by benzoate/toluate 1,2-dioxygenase reductase component: C1M53_19675.
* o-Toluate <=> 1,2-Dihydroxy-6-methylcyclohexa-3,5-dienecarboxylate. o-Toluate + Oxygen + NADH + H+ <=> 1,2-Dihydroxy-6-methylcyclohexa-3,5-dienecarboxylate + NAD+ (R05428, EC 1.14.12.-). Catalysed by benzoate/toluate 1,2-dioxygenase reductase component: C1M53_19675.
* m-Methylbenzoate <=> 1,6-Dihydroxy-5-methylcyclohexa-2,4-dienecarboxylate. m-Methylbenzoate + NADH + Oxygen + H+ <=> 1,6-Dihydroxy-5-methylcyclohexa-2,4-dienecarboxylate + NAD+ (R05665, EC 1.14.12.-). Catalysed by benzoate/toluate 1,2-dioxygenase reductase component: C1M53_19675.
* Glycine <=> 5-Aminolevulinate. Succinyl-CoA + Glycine <=> 5-Aminolevulinate + CoA + CO2 (R00830, EC 2.3.1.37). Catalysed by 5-aminolevulinate synthase: hemA (C1M53_23615).
* Sirohydrochlorin <=> Siroheme. Siroheme + 2 H+ <=> Fe2+ + Sirohydrochlorin (R02864, EC 4.99.1.4). Catalysed by uroporphyrin-III C-methyltransferase / precorrin-2 dehydrogenase / sirohydrochlorin ferrochelatase: cobA.
* Anthraniloyl-CoA <=> 2-Methylquinolin-4-ol. Anthraniloyl-CoA + 2 Malonyl-CoA <=> 2-Methylquinolin-4-ol + 3 CO2 + 3 CoA (R12049, EC 2.3.1.-). Catalysed by acyl carrier protein: C1M53_26015.
* Indoleglycerol phosphate <=> Indole. Indoleglycerol phosphate <=> Indole + D-Glyceraldehyde 3-phosphate (R02340, EC 4.2.1.20). Catalysed by tryptophan synthase alpha chain: C1M53_07575, C1M53_09950; tryptophan synthase beta chain: trpB; tryptophan synthase beta chain: trpB.
* 7-Cyano-7-carbaguanine <=> 7-Aminomethyl-7-carbaguanine. 7-Aminomethyl-7-carbaguanine + 2 NADP+ <=> 7-Cyano-7-carbaguanine + 2 NADPH + 2 H+ (R07605, EC 1.7.1.13). Catalysed by 7-cyano-7-deazaguanine reductase: C1M53_25725.
* Acetate <=> Acetyl-CoA. ATP + Acetate + CoA <=> AMP + Diphosphate + Acetyl-CoA (R00235, EC 6.2.1.1). Catalysed by acetyl-CoA synthetase: acs (C1M53_12690), C1M53_16580.
* 5,10-Methylenetetrahydrofolate <=> 5-Methyltetrahydrofolate. 5-Methyltetrahydrofolate + NAD+ <=> 5,10-Methylenetetrahydrofolate + NADH + H+ (R07168, EC 1.5.1.54). Catalysed by methylenetetrahydrofolate reductase (NADH): metF (C1M53_22300), C1M53_24360.
* Phosphoenolpyruvate <=> 3-Phosphonopyruvate (R00661, EC 5.4.2.9). Catalysed by phosphoenolpyruvate phosphomutase: C1M53_20905, aepX (C1M53_20975).
* Thiamin monophosphate <=> Thiamine. Thiamin monophosphate + H2O <=> Thiamine + Orthophosphate (R02135, EC 3.1.3.1, 3.1.3.100). Catalysed by alkaline phosphatase: C1M53_29795, C1M53_31090; ribosome biogenesis GTPase / thiamine phosphate phosphatase: rsgA (C1M53_04660).
* Thiamine <=> Thiamin diphosphate. ATP + Thiamine <=> AMP + Thiamin diphosphate (R00619, EC 2.7.6.2). Catalysed by thiamine pyrophosphokinase: C1M53_13410.
* L-Tryptophan <=> Tryptamine. L-Tryptophan <=> Tryptamine + CO2 (R00685, EC 4.1.1.105, 4.1.1.28). Catalysed by aromatic-L-amino-acid/L-tryptophan decarboxylase: C1M53_25345.
* UDP-N-acetyl-alpha-D-glucosamine <=> UDP-2-acetamido-2,6-dideoxy-beta-L-arabino-hexos-4-ulose. UDP-N-acetyl-alpha-D-glucosamine <=> UDP-2-acetamido-2,6-dideoxy-beta-L-arabino-hexos-4-ulose + H2O (R09697, EC 4.2.1.115). Catalysed by UDP-N-acetylglucosamine 4,6-dehydratase: pseB (C1M53_01250).
* UDP-N-acetyl-alpha-D-glucosamine <=> UDP-2-acetamido-4-dehydro-2,6-dideoxyglucose. UDP-N-acetyl-alpha-D-glucosamine <=> UDP-2-acetamido-4-dehydro-2,6-dideoxyglucose + H2O (R10266, EC 4.2.1.135). Catalysed by UDP-N-acetylglucosamine 4,6-dehydratase: C1M53_01135.
* 2-trans,6-trans-Farnesal <=> Farnesoic acid. 2-trans,6-trans-Farnesal + NAD+ + H2O <=> Farnesoic acid + NADH + H+ (R08146, EC 1.2.1.3). Catalysed by aldehyde dehydrogenase (NAD+): C1M53_03060, C1M53_05335, C1M53_21185.
* 7,8-Diaminononanoate <=> Dethiobiotin. ATP + 7,8-Diaminononanoate + CO2 <=> ADP + Orthophosphate + Dethiobiotin (R03182, EC 6.3.3.3). Catalysed by dethiobiotin synthetase: C1M53_30455.
* Dethiobiotin <=> Biotin. Dethiobiotin + Sulfur donor + 2 S-Adenosyl-L-methionine + 2 e- + 2 H+ <=> Biotin + 2 L-Methionine + 2 5'-Deoxyadenosine (R01078, EC 2.8.1.6). Catalysed by biotin synthase: bioB (C1M53_30450).
* 5-Hydroxyisourate <=> 5-Hydroxy-2-oxo-4-ureido-2,5-dihydro-1H-imidazole-5-carboxylate. 5-Hydroxyisourate + H2O <=> 5-Hydroxy-2-oxo-4-ureido-2,5-dihydro-1H-imidazole-5-carboxylate (R06601, EC 3.5.2.17). Catalysed by 5-hydroxyisourate hydrolase: uraH (C1M53_02910).
* (S)-Allantoin <=> Allantoate. (S)-Allantoin + H2O <=> Allantoate (R02425, EC 3.5.2.5). Catalysed by allantoinase: C1M53_02915.
* 2,5-Dihydroxypyridine <=> N-Formylmaleamic acid. 2,5-Dihydroxypyridine + Oxygen <=> N-Formylmaleamic acid (R09125, EC 1.13.11.9). Catalysed by 2,5-dihydroxypyridine 5,6-dioxygenase: C1M53_21410.
* Maleic acid <=> Fumarate (R01087, EC 5.2.1.1). Catalysed by maleate isomerase: eutA (C1M53_04410).
* L-Threonine <=> 2-Oxobutanoate. L-Threonine <=> 2-Oxobutanoate + Ammonia (R00996, EC 4.3.1.19). Catalysed by threonine dehydratase: C1M53_02285, eutB, C1M53_14310, C1M53_29770, C1M53_30350.
* (Gal)1 (GlcNAc)2 (S)1 <=> (Gal)1 (GlcNAc)1 (S)1. G13074 + H2O <=> G01391 + N-Acetyl-D-glucosamine (R07809, EC 3.2.1.52). Catalysed by hexosaminidase: C1M53_21850.
* (Gal)1 (GlcNAc)2 (S)2 <=> (Gal)1 (GlcNAc)1 (S)1. G13073 + H2O <=> G01391 + N-Acetyl-D-glucosamine 6-sulfate (R07810, EC 3.2.1.52). Catalysed by hexosaminidase: C1M53_21850.
* S-Adenosyl-L-homocysteine <=> S-Ribosyl-L-homocysteine. S-Adenosyl-L-homocysteine + H2O <=> S-Ribosyl-L-homocysteine + Adenine (R00194, EC 3.2.2.9). Catalysed by adenosylhomocysteine nucleosidase: C1M53_04745, C1M53_25230.
* L-Cystathionine <=> L-Cysteine. L-Cystathionine + H2O <=> L-Cysteine + Ammonia + 2-Oxobutanoate (R01001, EC 4.4.1.1). Catalysed by cystathionine gamma-lyase: C1M53_03475, C1M53_22405.
* L-Tyrosine <=> Tyramine. L-Tyrosine <=> Tyramine + CO2 (R00736, EC 4.1.1.28). Catalysed by aromatic-L-amino-acid/L-tryptophan decarboxylase: C1M53_25345.
* Ammonia <=> L-Glutamine. ATP + L-Glutamate + Ammonia <=> ADP + Orthophosphate + L-Glutamine (R00253, EC 6.3.1.2). Catalysed by glutamine synthetase: C1M53_02860, C1M53_05300, C1M53_07275, C1M53_10680, C1M53_10755, C1M53_17745, glnT (C1M53_18730), C1M53_19695, C1M53_21430, C1M53_23515, glnA (C1M53_29560).
* (2R)-3-Sulfolactate <=> 3-Sulfopyruvate. (2R)-3-Sulfolactate + NAD+ <=> 3-Sulfopyruvate + NADH + H+ (R07136, EC 1.1.1.37). Catalysed by malate dehydrogenase: mdh.
* N-Acetylornithine <=> L-Ornithine. N-Acetylornithine + H2O <=> Acetate + L-Ornithine (R00669, EC 3.5.1.16). Catalysed by acetylornithine deacetylase: C1M53_02480, argE, C1M53_12965.
* 3-Oxopropanoate <=> Acetyl-CoA. 3-Oxopropanoate + CoA + NAD+ <=> Acetyl-CoA + CO2 + NADH + H+ (R00705, EC 1.2.1.18, 1.2.1.27). Catalysed by malonate-semialdehyde dehydrogenase (acetylating) / methylmalonate-semialdehyde dehydrogenase: mmsA (C1M53_13190).
* 3-Oxopropanoate <=> Acetyl-CoA. 3-Oxopropanoate + CoA + NADP+ <=> Acetyl-CoA + CO2 + NADPH + H+ (R00706, EC 1.2.1.18). Catalysed by malonate-semialdehyde dehydrogenase (acetylating) / methylmalonate-semialdehyde dehydrogenase: mmsA.
* 3-Dehydrosphinganine <=> Sphinganine. Sphinganine + NADP+ <=> 3-Dehydrosphinganine + NADPH + H+ (R02978, EC 1.1.1.102). Catalysed by 3-dehydrosphinganine reductase: C1M53_10820, C1M53_24910.
* Reduced FMN <=> FMN. Reduced FMN + NAD+ <=> FMN + NADH + H+ (R05705, EC 1.5.1.36). Catalysed by flavin-dependent trigonelline monooxygenase, reductase component: C1M53_05785.
* 2-Hydroxy-5-carboxymethylmuconate semialdehyde <=> 5-Carboxymethyl-2-hydroxymuconate. 2-Hydroxy-5-carboxymethylmuconate semialdehyde + NAD+ + H2O <=> 5-Carboxymethyl-2-hydroxymuconate + NADH + H+ (R04418, EC 1.2.1.60). Catalysed by 5-carboxymethyl-2-hydroxymuconic-semialdehyde dehydrogenase: hpaE (C1M53_16515).
* 5-Carboxymethyl-2-hydroxymuconate <=> 5-Carboxy-2-oxohept-3-enedioate (R04379, EC 5.3.3.10). Catalysed by 5-carboxymethyl-2-hydroxymuconate isomerase: C1M53_16520.
* 2-Hydroxycyclohexane-1-carbonyl-CoA <=> 2-Oxocyclohexane-1-carbonyl-CoA. 2-Hydroxycyclohexane-1-carbonyl-CoA + NAD+ <=> 2-Oxocyclohexane-1-carbonyl-CoA + NADH + H+ (R05582, EC 1.1.1.-). Catalysed by 2-hydroxycyclohexanecarboxyl-CoA dehydrogenase: C1M53_02705.
* Trimethylamine <=> 2-(Methylthio)ethanesulfonate. Trimethylamine + Coenzyme M <=> 2-(Methylthio)ethanesulfonate + Dimethylamine (R09124, EC 2.1.1.250). Catalysed by trimethylamine---corrinoid protein Co-methyltransferase: C1M53_07345, C1M53_09220, C1M53_13025, C1M53_21980, C1M53_24405, C1M53_24485.
* D-Galacturonate <=> D-Tagaturonate (R01983, EC 5.3.1.12). Catalysed by glucuronate isomerase: C1M53_04235.
* Uracil <=> (Z)-3-Ureidoacrylate peracid. Uracil + Reduced FMN + Oxygen <=> (Z)-3-Ureidoacrylate peracid + FMN (R09936, EC 1.14.99.46). Catalysed by flavin reductase: C1M53_16530, C1M53_23285.
* (Z)-3-Ureidoacrylate peracid <=> (Z)-3-Peroxyaminoacrylate. (Z)-3-Ureidoacrylate peracid + H2O <=> (Z)-3-Peroxyaminoacrylate + Carbamate (R09947, EC 3.5.1.110). Catalysed by ureidoacrylate peracid hydrolase: C1M53_19775.
* 3-Aminopropanal <=> beta-Alanine. 3-Aminopropanal + NAD+ + H2O <=> beta-Alanine + NADH + H+ (R00904, EC 1.2.1.3). Catalysed by aldehyde dehydrogenase (NAD+): C1M53_03060, C1M53_05335, C1M53_21185.
* 8-Amino-7-(carboxyamino)nonanoate <=> Dethiobiotin. 8-Amino-7-(carboxyamino)nonanoate + ATP <=> Dethiobiotin + ADP + Orthophosphate (R12934, EC 6.3.3.3). Catalysed by dethiobiotin synthetase: C1M53_30455.
* S,S-Dimethyl-beta-propiothetin <=> Dimethyl sulfide + Acrylic acid (R02574, EC 4.4.1.3). Catalysed by dimethylpropiothetin dethiomethylase: C1M53_24520.
* 1D-myo-Inositol 3-phosphate <=> myo-Inositol. 1D-myo-Inositol 3-phosphate + H2O <=> myo-Inositol + Orthophosphate (R01187, EC 3.1.3.25). Catalysed by myo-inositol-1(or 4)-monophosphatase: C1M53_13500, C1M53_25660.
* Glycerone <=> Glycerone phosphate. ATP + Glycerone <=> ADP + Glycerone phosphate (R01011, EC 2.7.1.29). Catalysed by glycerone kinase: C1M53_23165.
* Agmatine <=> Putrescine. Agmatine + H2O <=> Putrescine + Urea (R01157, EC 3.5.3.11). Catalysed by agmatinase: C1M53_17850, speB (C1M53_29080).
* 5-Hydroxy-L-tryptophan <=> Serotonin. 5-Hydroxy-L-tryptophan <=> Serotonin + CO2 (R02701, EC 4.1.1.28). Catalysed by aromatic-L-amino-acid/L-tryptophan decarboxylase: C1M53_25345.
* 6-Phospho-D-gluconate <=> 2-Dehydro-3-deoxy-6-phospho-D-gluconate. 6-Phospho-D-gluconate <=> 2-Dehydro-3-deoxy-6-phospho-D-gluconate + H2O (R02036, EC 4.2.1.12). Catalysed by phosphogluconate dehydratase: C1M53_05350.
* 1-Acyl-sn-glycerol 3-phosphate <=> Phosphatidate. Phosphatidate + CoA <=> 1-Acyl-sn-glycerol 3-phosphate + Acyl-CoA (R02241, EC 2.3.1.51). Catalysed by 1-acyl-sn-glycerol-3-phosphate acyltransferase: C1M53_14285.
* 1,2-Diacyl-sn-glycerol <=> Triacylglycerol. Triacylglycerol + CoA <=> 1,2-Diacyl-sn-glycerol + Acyl-CoA (R02251, EC 2.3.1.20). Catalysed by wax synthase / diacylglycerol O-acyltransferase: C1M53_29030.
* (S)-1-Pyrroline-5-carboxylate <=> L-Proline. L-Proline + NAD+ <=> (S)-1-Pyrroline-5-carboxylate + NADH + H+ (R01248, EC 1.5.1.2). Catalysed by pyrroline-5-carboxylate reductase: C1M53_00795, C1M53_05390.
* Prephenate <=> 3-(4-Hydroxyphenyl)pyruvate. Prephenate + NAD+ <=> 3-(4-Hydroxyphenyl)pyruvate + CO2 + NADH + H+ (R01728, EC 1.3.1.12). Catalysed by cyclohexadieny/prephenate dehydrogenase: C1M53_14225.
* L-Arogenate <=> L-Tyrosine. L-Arogenate + NAD+ <=> L-Tyrosine + CO2 + NADH + H+ (R00732, EC 1.3.1.43). Catalysed by cyclohexadieny/prephenate dehydrogenase: C1M53_14225.
* alpha-D-Glucose 6-phosphate <=> D-Glucose 1-phosphate. D-Glucose 1-phosphate <=> alpha-D-Glucose 6-phosphate (R00959, EC 5.4.2.2). Catalysed by phosphoglucomutase: C1M53_01060; phosphomannomutase / phosphoglucomutase: C1M53_01000.
* L-Arogenate <=> L-Phenylalanine. L-Arogenate <=> L-Phenylalanine + H2O + CO2 (R00691, EC 4.2.1.51). Catalysed by prephenate dehydratase: C1M53_11180.
* N-Acylsphingosine <=> Glucosylceramide. UDP-glucose + N-Acylsphingosine <=> UDP + Glucosylceramide (R01497, EC 2.4.1.80). Catalysed by ceramide glucosyltransferase: C1M53_23035.
* D-Arginine <=> 5-Guanidino-2-oxopentanoate. D-Arginine + Acceptor + H2O <=> 5-Guanidino-2-oxopentanoate + Ammonia + Reduced acceptor (R11018, EC 1.4.99.6). Catalysed by D-arginine dehydrogenase: C1M53_11125.
* UDP-glucuronate <=> UDP-D-galacturonate (R01385, EC 5.1.3.6). Catalysed by UDP-glucuronate 4-epimerase: C1M53_01320.
* Hexadecanoic acid <=> Palmitoyl-CoA. ATP + Hexadecanoic acid + CoA <=> AMP + Palmitoyl-CoA + Diphosphate (R01280, EC 6.2.1.3). Catalysed by long-chain-fatty-acid---CoA ligase: C1M53_11230, C1M53_29025.
* Ubiquinone + NADH + H+ => Ubiquinol + NAD+. Ubiquinone + NADH + H+ + 4 H+ <=> Ubiquinol + NAD+ + 4 H+ (R11945, EC 7.1.1.2). Catalysed by NADH-quinone oxidoreductase subunit A: C1M53_23905; NADH-quinone oxidoreductase subunit B: C1M53_23910; NADH-quinone oxidoreductase subunit C: C1M53_23915; NADH-quinone oxidoreductase subunit D: C1M53_23920; NADH-quinone oxidoreductase subunit E: C1M53_23925, C1M53_23940; NADH-quinone oxidoreductase subunit F: C1M53_23935; NADH-quinone oxidoreductase subunit H: C1M53_23950; NADH-quinone oxidoreductase subunit I: C1M53_23955; NADH-quinone oxidoreductase subunit J: C1M53_23960; NADH-quinone oxidoreductase subunit K: C1M53_23965; NADH-quinone oxidoreductase subunit L: C1M53_23970; NADH-quinone oxidoreductase subunit M: C1M53_23975; NADH-quinone oxidoreductase subunit N: C1M53_23980.
* D-Ribose 5-phosphate <=> 5-Phospho-alpha-D-ribose 1-diphosphate. ATP + D-Ribose 5-phosphate <=> AMP + 5-Phospho-alpha-D-ribose 1-diphosphate (R01049, EC 2.7.6.1). Catalysed by ribose-phosphate pyrophosphokinase: C1M53_20115.
* 2-Oxoadipate <=> Glutaryl-CoA. 2-Oxoadipate + CoA + NAD+ <=> Glutaryl-CoA + CO2 + NADH + H+ (R01933, EC 1.2.1.-). Catalysed by dihydrolipoyl dehydrogenase: lpdA, C1M53_11955; 2-oxoglutarate dehydrogenase E2 component (dihydrolipoamide succinyltransferase): C1M53_11985.
* Malonyl-[acyl-carrier protein] + Hexadecanoyl-[acp] <=> 3-Oxostearoyl-[acp]. Hexadecanoyl-[acp] + Malonyl-[acyl-carrier protein] <=> 3-Oxostearoyl-[acp] + Acyl-carrier protein + CO2 (R07762, EC 2.3.1.179, 2.3.1.41). Catalysed by 3-oxoacyl-[acyl-carrier-protein] synthase I: C1M53_01930, C1M53_21290; 3-oxoacyl-[acyl-carrier-protein] synthase II: C1M53_24630, C1M53_24635, fabF.
* 3-Oxostearoyl-[acp] <=> (3R)-3-Hydroxyoctadecanoyl-[acyl-carrier protein]. 3-Oxostearoyl-[acp] + NADPH + H+ <=> (3R)-3-Hydroxyoctadecanoyl-[acyl-carrier protein] + NADP+ (R07763, EC 1.1.1.100). Catalysed by 3-oxoacyl-[acyl-carrier protein] reductase: C1M53_08120, C1M53_08735, fabG, C1M53_26970, C1M53_28120, C1M53_28475, C1M53_28710, C1M53_28890.
* (3R)-3-Hydroxyoctadecanoyl-[acyl-carrier protein] <=> (2E)-Octadecenoyl-[acp]. (3R)-3-Hydroxyoctadecanoyl-[acyl-carrier protein] <=> (2E)-Octadecenoyl-[acp] + H2O (R07764, EC 2.3.1.-, 4.2.1.-). Catalysed by 3-hydroxyacyl-[acyl-carrier-protein] dehydratase: fabZ.
* (2E)-Octadecenoyl-[acp] <=> Octadecanoyl-[acyl-carrier protein]. (2E)-Octadecenoyl-[acp] + NADH + H+ <=> Octadecanoyl-[acyl-carrier protein] + NAD+ (R07765, EC 1.3.1.9). Catalysed by enoyl-[acyl-carrier protein] reductase I: C1M53_01600, C1M53_01935; enoyl-[acyl-carrier protein] reductase II: C1M53_19160.
* Retinol <=> Retinal. Retinol + NAD+ <=> Retinal + NADH + H+ (R02124, EC 1.1.1.1). Catalysed by alcohol dehydrogenase: C1M53_29005; S-(hydroxymethyl)glutathione dehydrogenase / alcohol dehydrogenase: C1M53_18870; alcohol dehydrogenase, propanol-preferring: C1M53_29005, C1M53_16150.
* CoA <=> Acyl-carrier protein. CoA + Apo-[acyl-carrier protein] <=> Adenosine 3',5'-bisphosphate + Acyl-carrier protein (R01625, EC 2.7.8.7). Catalysed by holo-[acyl-carrier protein] synthase: C1M53_00520.
* Pantetheine 4'-phosphate <=> Dephospho-CoA. Dephospho-CoA + H2O <=> Pantetheine 4'-phosphate + AMP (R03036, EC 3.6.1.9). Catalysed by nucleoside triphosphate diphosphatase: C1M53_27285.
* Acetoacetyl-CoA <=> Acetoacetate. ATP + Acetoacetate + CoA <=> AMP + Diphosphate + Acetoacetyl-CoA (R01357, EC 6.2.1.16). Catalysed by acetoacetyl-CoA synthetase: C1M53_05185, C1M53_08750.
* Acetoacetyl-CoA <=> (S)-3-Hydroxybutanoyl-CoA. (S)-3-Hydroxybutanoyl-CoA + NADP+ <=> Acetoacetyl-CoA + NADPH + H+ (R01976, EC 1.1.1.157). Catalysed by 3-hydroxybutyryl-CoA dehydrogenase: C1M53_14925.
* (S)-3-Hydroxybutanoyl-CoA <=> (R)-3-Hydroxybutanoyl-CoA (R03276, EC 5.1.2.3). Catalysed by 3-hydroxyacyl-CoA dehydrogenase / enoyl-CoA hydratase / 3-hydroxybutyryl-CoA epimerase: C1M53_06050.
* (R)-3-Hydroxybutanoyl-CoA <=> Poly-beta-hydroxybutyrate. n (R)-3-Hydroxybutanoyl-CoA <=> Poly-beta-hydroxybutyrate + n CoA (R04254, EC 2.3.1.304). Catalysed by poly[(R)-3-hydroxyalkanoate] polymerase subunit PhaC: C1M53_08745, C1M53_24085, C1M53_29015.
